AGORA 1.03 Streptococcus anginosus 1_2_62CV: CoA synthesis
Organism: Streptococcus anginosus 1_2_62CV
8 reactions and 7 genes.

reaction | equation | compartment | EC | gene rule | PMID
ACPS1: acyl-carrier protein synthase | apoprotein + CoA → acyl carrier protein + H+ + adenosine 3,5-bismonophosphate(4-) | cytosol | 2.7.8.7 | 742820.3.peg.1182 | -
DPRr: 2 dehydropantoate 2 reductase | 2-Dehydropantoate + H+ + NADPH ⇌ NADP+ + (R)-Pantoate | cytosol | - | 742820.3.peg.552 | -
PNTK: Pantothenate Kinase | ATP + (R)-Pantothenate → D-4-Phosphopantothenate + ADP + H+ | cytosol | 2.7.1.33 | 742820.3.peg.404 | -
PPNCL3: Phosphopantothenate-Cysteine Ligase | D-4-Phosphopantothenate + ATP + L-cysteine → N-((R)-4-Phosphopantothenoyl)-L-cysteine + AMP + H+ + Diphosphate | cytosol | 6.3.2, 6.3.2.5 | 742820.3.peg.329 | -
PPCDC: Phosphopantothenoylcysteine Decarboxylase | N-((R)-4-Phosphopantothenoyl)-L-cysteine + H+ → CO2 + Pantetheine 4-phosphate | cytosol | 4.1.1.36 | 742820.3.peg.328 and 742820.3.peg.329 | -
PTPAT: Phosphopantetheine Adenylyltransferase (Ec 2.7.7.3) | ATP + H+ + Pantetheine 4-phosphate → Dephospho-CoA + Diphosphate | cytosol | - | 742820.3.peg.1011 | -
DPCOAK: Dephospho Coenzyme A Kinase | ATP + Dephospho-CoA → ADP + CoA + H+ | cytosol | 2.7.1.24 | 742820.3.peg.577 | -
r0671: (R)-4-Phosphopantothenate:L-Cysteine Ligase Ec:6.3.2.5 | D-4-Phosphopantothenate + CTP + L-cysteine → N-((R)-4-Phosphopantothenoyl)-L-cysteine + CMP + H+ + Diphosphate | cytosol | - | 742820.3.peg.329 | -